One subsystem of AGORA2 Staphylococcus aureus subsp aureus CIG1213, a genome-scale metabolic model of Staphylococcus aureus subsp aureus CIG1213, version 2.01: 33 reactions and 33 genes.

- Water + Salicin 6-phosphate -> 2-(Hydroxymethyl)phenol + D-Glucose 6-phosphate in the cytosol. 6-phospho-beta-glucosidase (EC 3.2.1.86), encoded by DH37_RS08310.
- D-Glucose 6-phosphate <-> beta-D-glucose 6-phosphate in the cytosol. alpha-D-Glucose 6-phosphate ketol-isomerase (EC 5.3.1.9), encoded by DH37_RS11655.
- beta-D-glucose 6-phosphate <-> D-Fructose 6-phosphate in the cytosol. beta-D-Glucose 6-phosphate ketol-isomerase (EC 5.3.1.9), encoded by DH37_RS11655.
- ATP + D-Fructose 6-phosphate -> ADP + D-Fructose 1,6-bisphosphate + proton in the cytosol. Phosphofructokinase (EC 2.7.1.11), encoded by 931446.3.2197_22.peg.
- D-Fructose 1,6-bisphosphate <-> Dihydroxyacetone phosphate + Glyceraldehyde 3-phosphate in the cytosol. Fructose-Bisphosphate Aldolase (EC 4.1.2.13), encoded by 931446.3.2620_5.peg or 931446.3.432_4.peg.
- Dihydroxyacetone phosphate <-> Glyceraldehyde 3-phosphate in the cytosol. Triose-Phosphate Isomerase (EC 5.3.1.1), encoded by 931446.3.1296_45.peg.
- Glyceraldehyde 3-phosphate + Nicotinamide adenine dinucleotide + hydrogenphosphate <-> 3-Phospho-D-glyceroyl phosphate + proton + Nicotinamide adenine dinucleotide - reduced in the cytosol. Glyceraldehyde-3-Phosphate Dehydrogenase (EC 1.2.1.12, 1.2.1.59), no gene assigned.
- 3-Phospho-D-glyceroyl phosphate + Water -> 3-Phospho-D-glycerate + proton + hydrogenphosphate in the cytosol. Acylphosphatase (EC 3.6.1.7), encoded by DH37_RS13815.
- 3-Phospho-D-glycerate + ATP <-> 3-Phospho-D-glyceroyl phosphate + ADP in the cytosol. Phosphoglycerate Kinase (EC 2.7.2.3), encoded by 931446.3.1295_30.peg.
- Glyceraldehyde 3-phosphate + Nicotinamide adenine dinucleotide phosphate + hydrogenphosphate <-> 3-Phospho-D-glyceroyl phosphate + proton + Nicotinamide adenine dinucleotide phosphate - reduced in the cytosol. D-Glyceraldehyde-3-phosphate:NADP+ oxidoreductase(phosphorylating) (EC 1.2.1.13, 1.2.1.59), encoded by 931446.3.2186_15.peg or 931446.3.2416_12.peg.
- D-Glycerate 2-phosphate <-> 3-Phospho-D-glycerate in the cytosol. Phosphoglycerate Mutase (EC 5.4.2.1, 5.4.2.11, 5.4.2.12), encoded by 931446.3.1297_34.peg or 931446.3.248_33.peg.
- D-Fructose 1,6-bisphosphate + Water -> D-Fructose 6-phosphate + hydrogenphosphate in the cytosol. Fructose-Bisphosphatase (EC 3.1.3.11), encoded by 931446.3.341_9.peg.
- D-Glucose 6-phosphate <-> D-Fructose 6-phosphate in the cytosol. Glucose-6-Phosphate Isomerase (EC 5.3.1.9), encoded by 931446.3.1458_27.peg.
- D-Glucose 1-phosphate <-> D-Glucose 6-phosphate in the cytosol. Phosphoglucomutase (EC 5.4.2.2, 5.4.2.5, 5.4.2.8), no gene assigned.
- Water + Salicin 6-phosphate -> 2-(Hydroxymethyl)phenol + beta-D-glucose 6-phosphate in the cytosol. Salicin 6 phosphate glucohydrolase (EC 3.2.1.86), encoded by DH37_RS08310.
- Arbutin 6-phosphate + Water -> D-Glucose 6-phosphate + Hydroquinone in the cytosol. Arbutin 6-phosphate glucohydrolase (EC 3.2.1.86), encoded by DH37_RS08310.
- Arbutin 6-phosphate + Water -> beta-D-glucose 6-phosphate + Hydroquinone in the cytosol. Arbutin 6-phosphate glucohydrolase (EC 3.2.1.86), encoded by DH37_RS08310.
- Ethanol + Nicotinamide adenine dinucleotide <-> Acetaldehyde + proton + Nicotinamide adenine dinucleotide - reduced in the cytosol. alcohol dehydrogenase (ethanol) (EC 1.1.1.1, 1.1.1.71), encoded by DH37_RS07755 or DH37_RS10035.
- Acetaldehyde + Water + Nicotinamide adenine dinucleotide -> Acetate + 2 proton + Nicotinamide adenine dinucleotide - reduced in the cytosol. Aldehyde Dehydrogenase (Acetaldehyde, NAD) (EC 1.2.1.3, 1.2.1.5), encoded by DH37_RS16505 or DH37_RS17520.
- Acetate + ATP + Coenzyme A -> Acetyl-CoA + AMP + Diphosphate in the cytosol. Acetyl Coenzyme A Synthetase (EC 6.2.1.1), encoded by DH37_RS15425.
- S-Acetyldihydrolipoamide + Coenzyme A <-> Acetyl-CoA + dihydrolipoamide in the cytosol. pyruvate dehydrogenase (dihydrolipoamide) reversible (EC 2.3.1.12), encoded by DH37_RS12285.
- dihydrolipoamide + Nicotinamide adenine dinucleotide -> proton + lipoamide + Nicotinamide adenine dinucleotide - reduced in the cytosol. pyruvate dehydrogenase (dihydrolipoamide dehydrogenase) (EC 1.8.1.4), encoded by DH37_RS14365 or DH37_RS12290 or DH37_RS09980.
- Acetaldehyde + Thiamine diphosphate <-> Hydroxy ethyl Thiamin diphosphate in the cytosol. Thiamin diphosphate carboxylase, encoded by DH37_RS07940.
- D-Glyceraldehyde + Water + Nicotinamide adenine dinucleotide -> D-glycerate + 2 proton + Nicotinamide adenine dinucleotide - reduced in the cytosol. aldehyde dehydrogenase D glyceraldehyde NAD, encoded by DH37_RS17520 or DH37_RS16505.
- 6-Phospho-beta-D-glucosyl-(1,4)-D-glucose + Water -> D-Glucose 6-phosphate + D-glucose in the cytosol. 6-phospho-beta-glucosidase (EC 3.2.1.86), encoded by DH37_RS08310.
- beta D-glucose <-> D-glucose in the cytosol. aldose 1-epimerase (glucose), reversible (EC 5.1.3.3), encoded by DH37_RS05220.
- ATP + D-glucose -> ADP + D-Glucose 6-phosphate + proton in the cytosol. Hexokinase (D-Glucose:ATP) (EC 2.7.1.1, 2.7.1.2), encoded by DH37_RS14510.
- D-Glycerate 2-phosphate <-> Water + Phosphoenolpyruvate in the cytosol. Enolase (EC 4.2.1.11), encoded by 931446.3.1298_3.peg.
- ADP + proton + Phosphoenolpyruvate -> ATP + Pyruvate in the cytosol. Pyruvate Kinase (EC 2.7.1.40), encoded by 931446.3.2196_36.peg.
- L-lactate + Nicotinamide adenine dinucleotide <-> proton + Nicotinamide adenine dinucleotide - reduced + Pyruvate in the cytosol. L-Lactate Dehydrogenase (EC 1.1.1.27), encoded by DH37_RS08185 or DH37_RS06500.
- ATP + D-Fructose 1-phosphate -> ADP + D-Fructose 1,6-bisphosphate + proton in the cytosol. fructose-1-phosphate kinase (EC 2.7.1.56), encoded by DH37_RS17815 and DH37_RS10490.
- ATP + beta D-glucose -> ADP + beta-D-glucose 6-phosphate + proton in the cytosol. ATPD-glucose 6-phosphotransferase (EC 2.7.1.1), encoded by DH37_RS14510.
- ATP + D-Tagatose 6-phosphate -> ADP + proton + D-Tagatose 1,6-biphosphate in the cytosol. Phosphofructokinase (EC 2.7.1.11), encoded by (DH37_RS10490 and DH37_RS17815) or DH37_RS15250.

Subsystem: Glycolysis/gluconeogenesis